Glycine and Serine Metabolism in an organism or community that the file does not name
Subsystem of iEco1345_Sakai (cslavenc/allofbiologyateth), a genome-scale metabolic model of an organism or community that the file does not name. It holds 14 reactions and 16 genes.

1. D-serine dehydrogenase (r_DSERDHR)
   D-Serine + NADP+ ⇌ 2-Aminomalonate semialdehyde + H+ + NADPH  (cytosol)
   Genes: ECs4843

2. L-serine dehydrogenase (r_LSERDHR)
   L-Serine + NADP+ ⇌ 2-Aminomalonate semialdehyde + H+ + NADPH  (cytosol)
   Genes: ECs4843

3. glycerate kinase (r_GLYCK2), EC 2.7.1.31
   ATP + (R)-Glycerate → H+ + ADP + D-Glycerate 2-phosphate  (cytosol)
   Genes: ECs4002

4. N-methyltryptophan oxidase (r_MTRPOX), EC 1.5.3.2
   H2O + O2 + N-Methyltryptophan → L-Tryptophan + Hydrogen peroxide + Formaldehyde  (cytosol)
   Genes: ECs4719

5. phosphoglycerate dehydrogenase (r_PGCD), EC 1.1.1.95
   3-Phospho-D-glycerate + NAD+ → 3-Phosphohydroxypyruvate + H+ + NADH  (cytosol)
   Genes: ECs3784

6. phosphoserine transaminase (r_PSERT), EC 2.6.1.52
   L-Glutamate + 3-Phosphohydroxypyruvate → O-Phospho-L-serine + 2-Oxoglutarate  (cytosol)
   Genes: ECs4438

7. phosphoserine phosphatase (L-serine) (r_PSP_L), EC 3.1.3.3
   O-Phospho-L-serine + H2O → L-Serine + Phosphate  (cytosol)
   Genes: ECs5346

8. glycine hydroxymethyltransferase, reversible (r_GHMT2R), EC 2.1.2.1
   L-Serine + 5,6,7,8-Tetrahydrofolate ⇌ Glycine + 5,10-Methylenetetrahydrofolate + H2O  (cytosol)
   Genes: ECs3417

9. glycine C-acetyltransferase (r_GLYAT), EC 2.3.1.29
   Acetyl-CoA + Glycine ⇌ L-2-Amino-3-oxobutanoate + CoA  (cytosol)
   Genes: ECs4495

10. L-serine deaminase (r_SERD_L), EC 4.3.1.17
   L-Serine → Ammonium + Pyruvate  (cytosol)
   Genes: (ECs3992) or (ECs2523) or (ECs3657) or (ECs4645)

11. phospho-L-serine phosphatase (periplasmic) (r_PSP_LPP)
   H2O + O-Phospho-L-serine → Phosphate + L-Serine  (periplasm)
   Genes: ECs5037

12. sarcosine oxidase (r_SARCOX), EC 1.5.3.1
   H2O + Sarcosine + O2 → Glycine + Hydrogen peroxide + Formaldehyde  (cytosol)
   Genes: ECs4720

13. D-serine deaminase (r_SERD_D)
   D-Serine → Ammonium + Pyruvate  (cytosol)
   Genes: ECs3245

14. L-threonine dehydrogenase (r_THRD), EC 1.1.1.103
   NAD+ + L-Threonine → H+ + L-2-Amino-3-oxobutanoate + NADH  (cytosol)
   Genes: ECs4494